# De Novo Triacylglycerol Biosynthesis TG(18:0/22:4(7Z,10Z,13Z,16Z)/24:1(15Z)) (SMP0090102, PW091122)

Organism: Rattus norvegicus
Category: Metabolic

## Description
A triglyceride (TG, triacylglycerol, TAG, or triacylglyceride) is an ester derived from glycerol and three fatty acids. Triglycerides are the main constituents of body fat in humans and other animals, as well as vegetable fat. They are also present in the blood to enable the bidirectional transference of adipose fat and blood glucose from the liver, and are a major component of human skin oils (Wikipedia). De novo biosynthesis of triglycerides is also known as the phosphatidic acid pathway, and it is mainly associated with the liver and adipose tissue. All membrane-localized enzymes are coloured dark green in the image. First, dihydroxyacetone phosphate (or glycerone phosphate) from glycolysis is used by the cytosolic enzyme glycerol-3-phosphate dehydrogenase [NAD(+)] to synthesize sn-glycerol 3-phosphate. Second, the mitochondrial outer membrane enzyme glycerol-3-phosphate acyltransferase esterifies an acyl-group to the sn-1 position of sn-glycerol 3-phosphate to form 1-acyl-sn-glycerol 3-phosphate (lysophosphatidic acid or LPA). The next three steps are localized to the endoplasmic reticulum membrane. The enzyme 1-acyl-sn-glycerol-3-phosphate acyltransferase converts LPA into phosphatidic acid (1,2-diacyl-sn-glycerol 3-phosphate) by esterifying an acyl-group to the sn-2 position of the glycerol backbone. Next, magnesium-dependent phosphatidate phosphatase catalyzes the conversion of phosphatidic acid into diacylglycerol. Last, the enzyme diacylglycerol O-acyltransferase synthesizes triacylglycerol from diacylglycerol and a fatty acyl-CoA.

## Reactions and transport
1. NADH + Dihydroxyacetone phosphate + Hydrogen Ion => NAD + Glycerol 3-phosphate; catalysed by Glycerol-3-phosphate dehydrogenase [NAD(+)], cytoplasmic (Gpd1l)
2. Stearoyl-CoA + Glycerol 3-phosphate => Coenzyme A + LPA(18:0/0:0); catalysed by Glycerol-3-phosphate acyltransferase 2, mitochondrial (Gpat2)
3. Transport: LPA(18:0/0:0) [Mitochondrial Outer Membrane] => LPA(18:0/0:0) [Endoplasmic Reticulum Membrane]
4. LPA(18:0/0:0) + Adrenoyl-CoA => Coenzyme A + PA(18:0/22:4(7Z,10Z,13Z,16Z)); catalysed by 1-acylglycerol-3-phosphate O-acyltransferase 1
5. Water + PA(18:0/22:4(7Z,10Z,13Z,16Z)) => DG(18:0/22:4(7Z,10Z,13Z,16Z)/0:0) + Phosphate; catalysed by Lipin 2
6. Nervonoyl-CoA + DG(18:0/22:4(7Z,10Z,13Z,16Z)/0:0) => Coenzyme A + TG(18:0/22:4(7Z,10Z,13Z,16Z)/24:1(15Z)); catalysed by Diacylglycerol O-acyltransferase (Dgat1)

## Linked pathways
Glycolysis via Dihydroxyacetone phosphate

## Proteins
Glycerol-3-phosphate dehydrogenase [NAD(+)] (Gpd1l, D3ZAP9); Glycerol-3-phosphate acyltransferase 2, mitochondrial (Gpat2, D3ZI76); 1-acylglycerol-3-phosphate O-acyltransferase 1; Lipin 2; Diacylglycerol O-acyltransferase 1 (Dgat1, Q9ERM3)

## Metabolites
Adrenoyl-CoA; Coenzyme A; DG(18:0/22:4(7Z,10Z,13Z,16Z)/0:0); Dihydroxyacetone phosphate; Glycerol 3-phosphate; Hydrogen Ion; LPA(18:0/0:0); NAD; NADH; Nervonoyl-CoA; PA(18:0/22:4(7Z,10Z,13Z,16Z)); Phosphate; Stearoyl-CoA; TG(18:0/22:4(7Z,10Z,13Z,16Z)/24:1(15Z)); Water